Inositol phosphate metabolism - Sphingobium sp. CAP-1
KEGG pathway spca00562
Organism: Sphingobium sp. CAP-1 (Prokaryotes > Bacteria > Alphaproteobacteria > Sphingobium)
Projected from a reference pathway through KEGG orthologs, so not all of it need apply to this organism.
Only part of this genome's gene assignments is listed here.
Class: Metabolism > Carbohydrate metabolism

[Reactions]
3-Oxopropanoate => Acetyl-CoA. 3-Oxopropanoate + CoA + NAD+ <=> Acetyl-CoA + CO2 + NADH + H+ (R00705, EC 1.2.1.18, 1.2.1.27). Catalysed by malonate-semialdehyde dehydrogenase (acetylating) / methylmalonate-semialdehyde dehydrogenase: mmsA (GL174_18690).
3-Oxopropanoate => Acetyl-CoA. 3-Oxopropanoate + CoA + NADP+ <=> Acetyl-CoA + CO2 + NADPH + H+ (R00706, EC 1.2.1.18). Catalysed by malonate-semialdehyde dehydrogenase (acetylating) / methylmalonate-semialdehyde dehydrogenase: mmsA.
